One subsystem of Path2Models BMID000000141802, a genome-scale metabolic model of Yersinia pestis KIM10+: 5 reactions and 3 genes.
The model assigns no subsystems; reactions are grouped by the KEGG pathway of their KEGG reaction, so a group may be only a fragment of its pathway. Arrows are two-way because the pipeline did not curate directions.

1. Digalactosylceramide galactohydrolase, EC 3.2.1.22
   H2O + lactosyl-N-acylsphingosine <-> D-galactosyl-N-acylsphingosine + D-galactopyranose  (intracellular)
   Genes: y2582

2. R06099, EC 3.2.1.23
   H2O + lactosyl-N-acylsphingosine <-> beta-D-glucosyl-(1<->1)-ceramide + D-galactopyranose  (intracellular)
   Genes: y1817

3. UDP-glucose:N-acylsphingosine D-glucosyltransferase, EC 2.4.1.80
   H(+) + UDP + beta-D-glucosyl-(1<->1)-ceramide <-> N-acylsphingosine + UDP-D-glucose(2-)  (intracellular)
   Genes: y2328

4. D-Glucosyl-N-acylsphingosine glucohydrolase, EC 3.2.1.45, 3.2.1.62
   H2O + beta-D-glucosyl-(1<->1)-ceramide <-> N-acylsphingosine + D-glucopyranose  (intracellular)
   Genes: y2328

5. UDP-galactose:beta-D-glucosyl-(1<->1)-ceramide beta-1,4-galactosyltransferase, EC 2.4.1.274, 2.4.1.275
   H(+) + UDP + lactosyl-N-acylsphingosine <-> beta-D-glucosyl-(1<->1)-ceramide + UDP-alpha-D-galactose  (intracellular)
   Genes: y1817

Subsystem: Sphingolipid metabolism